A KEGG organism pathway
Organism: Geobacillus sp. JS12 (Prokaryotes > Bacteria > Bacilli > Geobacillus)
Genes are placed on KEGG's reference pathway by orthology. The organism may not use every step.

[Reactions]
- D-Glucose 1-phosphate <=> D-Glucose 6-phosphate (R08639, EC 5.4.2.2). Catalysed by phosphoglucomutase: A0V43_00370; phosphomannomutase / phosphoglucomutase: A0V43_17625.
- 1D-myo-Inositol 3-phosphate => myo-Inositol. 1D-myo-Inositol 3-phosphate + H2O <=> myo-Inositol + Orthophosphate (R01187, EC 3.1.3.25). Catalysed by myo-inositol-1(or 4)-monophosphatase: A0V43_02515.
- D-Glucose => D-Glucose 6-phosphate. ATP + D-Glucose <=> ADP + D-Glucose 6-phosphate (R00299, EC 2.7.1.2). Catalysed by glucokinase: A0V43_10110.

This pathway is Streptomycin biosynthesis - Geobacillus sp. JS12.
KEGG pathway gej00521
Class: Metabolism > Biosynthesis of other secondary metabolites
